One subsystem of Arnold2014_fum2_Cold_Loopless_tpt2 (HAHerrmann/FluxSamplingCol0Fum2), a genome-scale metabolic model of Arabidopsis thaliana: 5 reactions and 55 genes.

- 4 Photon [chloroplast] + 2 H2O, water [chloroplast] + 4 H+, proton [chloroplast] + 2 Oxidized plastoquinone [chloroplast] -> 2 Reduced plastoquinone [chloroplast] + 4 H+, proton [lumen] + O2, oxygen [chloroplast]. photosystem II (EC 1.10.3.9), encoded by 2*(psbA and psbB and psbC and psbD and psbE and psbF and psbH and psbI and psbJ and psbK and psbL and psbM and psbN and (PSBO1 or PSBO2) and PSBP-1 and (PSBQA or PSBQ-2) and PSBR and NPQ4 and psbT and PSBTN and PSBW and PSBX and PSBY and psbZ).
- 3 Orthophosphate [chloroplast] + 14 H+, proton [lumen] + 3 ADP [chloroplast] <-> 3 H2O, water [chloroplast] + 11 H+, proton [chloroplast] + 3 ATP [chloroplast]. ATPase_h (EC 3.6.3.14), encoded by FNR1 and FNR2.
- 2 Oxidized plastocyanin [chloroplast] + Reduced plastoquinone [chloroplast] + 2 H+, proton [chloroplast] -> 4 H+, proton [lumen] + 2 Reduced plastocyanin [chloroplast] + Oxidized plastoquinone [chloroplast]. cytochrom b6f complex (EC 1.10.99.1), encoded by 2*(petA and petB and PETC and petD and petG and petL and AT2G26500 and petN).
- Photon + Reduced plastocyanin + Oxidized ferredoxin -> Oxidized plastocyanin + Reduced ferredoxin in the chloroplast. photosystem I (EC 1.97.1.12), encoded by psaA and psaB and psaC and (PSAD-1 or PSAD-2) and (PSAE-1 or PSAE-2) and PSAF and PSAG and (PSAH-1 or PSAH2) and psaI and psaJ and PSAK and PSAL and PSAN and PSAO and PSI-P.
- 2 Reduced ferredoxin + H+, proton + NADP+ -> NADPH + 2 Oxidized ferredoxin in the chloroplast. ferredoxin-NADP reductase (EC 1.18.1.2), encoded by FNR1 and FNR2.

Genes: 2*, psbA, psbB, psbC, psbD, psbE, psbF, psbH, psbI, psbJ, psbK, psbL, psbM, psbN, PSBO1, PSBO2, PSBP-1, PSBQA, PSBQ-2, PSBR, NPQ4, psbT, PSBTN, PSBW, PSBX, PSBY, psbZ, petA, petB, PETC, petD, petG, petL, AT2G26500, petN, psaA, psaB, psaC, PSAD-1, PSAD-2, PSAE-1, PSAE-2, PSAF, PSAG, PSAH-1, PSAH2, psaI, psaJ, PSAK, PSAL, PSAN, PSAO, PSI-P, FNR1, FNR2

Subsystem: light reactions